Path2Models BMID000000142658: Tetracycline biosynthesis
Organism: Rhodanobacter sp. 2APBS1
1 reaction and 4 genes.
The model assigns no subsystems; reactions are grouped by the KEGG pathway of their KEGG reaction, so a group may be only a fragment of its pathway. Arrows are two-way because the pipeline did not curate directions.

reaction | equation | compartment | EC | gene rule | PMID
MNXR358_i: Acetyl-CoA:carbon-dioxide ligase (ADP-forming) | H(+) + malonyl-CoA(5-) + ADP + phosphate <-> acetyl-CoA(4-) + ATP + bicarbonate | intracellular | 6.4.1.2 | R2APBS1_0339 or R2APBS1_0340 or R2APBS1_1024 or R2APBS1_1351 | -